# Fructose and mannose metabolism - Pseudomonas aeruginosa NCGM2.S1
KEGG pathway pnc00051
Organism: Pseudomonas aeruginosa NCGM2.S1 (Prokaryotes > Bacteria > other Gammaproteobacteria > Pseudomonas)
Genes are placed on KEGG's reference pathway by orthology. The organism may not use every step.
Class: Metabolism > Carbohydrate metabolism

## GDP-Man biosynthesis, Fru-6P => GDP-Man (module M01000, complete in this genome)
(1) D-Fructose 6-phosphate <=> D-Mannose 6-phosphate. D-Mannose 6-phosphate <=> D-Fructose 6-phosphate (R00772, EC 5.3.1.8). Catalysed by mannose-1-phosphate guanylyltransferase / mannose-6-phosphate isomerase: pslB (NCGM2_3242), algA (NCGM2_4677), wbpW (NCGM2_6229).
(2) D-Mannose 6-phosphate <=> D-Mannose 1-phosphate (R01818, EC 5.4.2.8). Catalysed by phosphomannomutase / phosphoglucomutase: algC (NCGM2_6087).
(3) D-Mannose 1-phosphate => GDP-mannose. GTP + D-Mannose 1-phosphate <=> Diphosphate + GDP-mannose (R00885, EC 2.7.7.13). Catalysed by mannose-1-phosphate guanylyltransferase / mannose-6-phosphate isomerase: pslB, algA, wbpW.

## GDP-D-Rha biosynthesis, GDP-Man => GDP-D-Rha (module M01018, complete in this genome)
(1) GDP-mannose => GDP-4-dehydro-6-deoxy-D-mannose. GDP-mannose <=> GDP-4-dehydro-6-deoxy-D-mannose + H2O (R00888, EC 4.2.1.47). Catalysed by GDPmannose 4,6-dehydratase: gmd (NCGM2_6230).
(2) GDP-4-dehydro-6-deoxy-D-mannose <=> GDP-6-deoxy-D-mannose. GDP-6-deoxy-D-mannose + NAD+ <=> GDP-4-dehydro-6-deoxy-D-mannose + NADH + H+ (R03397, EC 1.1.1.281). Catalysed by GDP-4-dehydro-6-deoxy-D-mannose reductase: rmd (NCGM2_6231). Alternatively: GDP-6-deoxy-D-mannose + NADP+ <=> GDP-4-dehydro-6-deoxy-D-mannose + NADPH + H+ (R03399, EC 1.1.1.281). Catalysed by GDP-4-dehydro-6-deoxy-D-mannose reductase: rmd.

## Further reactions
- D-Fructose => D-Fructose 6-phosphate. ATP + D-Fructose <=> ADP + D-Fructose 6-phosphate (R00760, EC 2.7.1.4). Catalysed by fructokinase: mtlZ (NCGM2_3352).
- D-Fructose 1,6-bisphosphate => D-Fructose 6-phosphate. D-Fructose 1,6-bisphosphate + H2O <=> D-Fructose 6-phosphate + Orthophosphate (R00762, EC 3.1.3.11). Catalysed by fructose-1,6-bisphosphatase I: fbp (NCGM2_0400).
- D-Fructose 1,6-bisphosphate <=> D-Glyceraldehyde 3-phosphate. D-Fructose 1,6-bisphosphate <=> Glycerone phosphate + D-Glyceraldehyde 3-phosphate (R01068, EC 4.1.2.13). Catalysed by fructose-bisphosphate aldolase, class II: fda (NCGM2_5639).
- D-Glyceraldehyde 3-phosphate <=> Glycerone phosphate (R01015, EC 5.3.1.1). Catalysed by triosephosphate isomerase (TIM): tpiA (NCGM2_0788).
- D-Fructose 1-phosphate <=> Glycerone phosphate + D-Glyceraldehyde (R02568, EC 4.1.2.13). Catalysed by fructose-bisphosphate aldolase, class II: fda.
- D-Fructose 1-phosphate => D-Fructose 1,6-bisphosphate. ATP + D-Fructose 1-phosphate <=> ADP + D-Fructose 1,6-bisphosphate (R13203, EC 2.7.1.56). Catalysed by 1-phosphofructokinase: fruK (NCGM2_4687).
- D-Fructose => D-Fructose 1-phosphate. Protein N(pi)-phospho-L-histidine + D-Fructose <=> Protein histidine + D-Fructose 1-phosphate (R03232, EC 2.7.1.202). Catalysed by fructose PTS system EIIBC or EIIC component: fruA (NCGM2_4686).
- GDP-mannose => GDP-D-mannuronate. GDP-mannose + H2O + 2 NAD+ <=> GDP-D-mannuronate + 2 NADH + 2 H+ (R00880, EC 1.1.1.132). Catalysed by GDP-mannose 6-dehydrogenase: algD (NCGM2_4665).
- GDP-D-mannuronate => (beta-D-Mannuronate)n. GDP-D-mannuronate + (beta-D-Mannuronate)n <=> (beta-D-Mannuronate)n + GDP (R08692, EC 2.4.1.33). Catalysed by mannuronan synthase: alg8 (NCGM2_4666); mannuronan synthase: alg44 (NCGM2_4667).
- (beta-D-Mannuronate)n <=> (Alginate)n (R08693, EC 5.1.3.37). Catalysed by mannuronan 5-epimerase: algG (NCGM2_4670).
- (Alginate)n <=> Oligouronide with 4-deoxy-alpha-L-erythro-hex-4-enopyranuronosyl group (R03706, EC 4.2.2.3). Catalysed by poly(beta-D-mannuronate) lyase: algL (NCGM2_4672).
- L-Fuculose 1-phosphate => (S)-Lactaldehyde + Glycerone phosphate. L-Fuculose 1-phosphate <=> Glycerone phosphate + (S)-Lactaldehyde (R02262, EC 4.1.2.17). Catalysed by L-fuculose-phosphate aldolase: NCGM2_0230.
- Mannitol <=> D-Fructose. Mannitol + NAD+ <=> D-Fructose + NADH + H+ (R00868, EC 1.1.1.67). Catalysed by mannitol 2-dehydrogenase: mtlD (NCGM2_3350).

## Modules complete in this genome
- GDP-Man biosynthesis, Fru-6P => GDP-Man (M01000)
- GDP-D-Rha biosynthesis, GDP-Man => GDP-D-Rha (M01018)
